# Steroid degradation - Escherichia coli O157:H7 Sakai (EHEC)
KEGG pathway ecs00984
Organism: Escherichia coli O157:H7 Sakai (EHEC) (Prokaryotes > Bacteria > Enterobacteria > Escherichia)
Projected from a reference pathway through KEGG orthologs, so not all of it need apply to this organism.
Class: Metabolism > Xenobiotics biodegradation and metabolism

[Reactions]
- 3-[(3aS,4S,5R,7aS)-5-Hydroxy-7a-methyl-1-oxooctahydro-1H-inden-4-yl]-3-oxopropanoyl-CoA => Acetyl-CoA + (3aS,4S,5R,7aS)-5-Hydroxy-7a-methyl-1-oxooctahydro-1H-indene-4-carboxyl-CoA. 3-[(3aS,4S,5R,7aS)-5-Hydroxy-7a-methyl-1-oxooctahydro-1H-inden-4-yl]-3-oxopropanoyl-CoA + CoA <=> (3aS,4S,5R,7aS)-5-Hydroxy-7a-methyl-1-oxooctahydro-1H-indene-4-carboxyl-CoA + Acetyl-CoA (R13479, EC 2.3.1.16). Catalysed by acetyl-CoA acyltransferase: fadI (ECs_3225), fadA (ECs_4773).
- 9-Carboxy-6-methyl-3,7-dioxononanoyl-CoA => Acetyl-CoA + 7-Carboxy-4-methyl-5-oxoheptanoyl-CoA. 9-Carboxy-6-methyl-3,7-dioxononanoyl-CoA + CoA <=> 7-Carboxy-4-methyl-5-oxoheptanoyl-CoA + Acetyl-CoA (R13483, EC 2.3.1.16). Catalysed by acetyl-CoA acyltransferase: fadI, fadA.
- 3,24-Dioxocholest-4-en-26-oyl-CoA => Propanoyl-CoA + 3-Oxochol-4-en-24-oyl-CoA. 3,24-Dioxocholest-4-en-26-oyl-CoA + CoA <=> 3-Oxochol-4-en-24-oyl-CoA + Propanoyl-CoA (R13467, EC 2.3.1.16). Catalysed by acetyl-CoA acyltransferase: fadI, fadA.
- 3,22-Dioxochol-4-en-24-oyl-CoA => Acetyl-CoA + 3-Oxopregnene-20-carboxyl-CoA. 3,22-Dioxochol-4-en-24-oyl-CoA + CoA <=> 3-Oxopregnene-20-carboxyl-CoA + Acetyl-CoA (R13471, EC 2.3.1.16). Catalysed by acetyl-CoA acyltransferase: fadI, fadA.
